One subsystem of Generated from the BioCyc Pathway/Genome Database Ruegeria pomeroyi DSS-3 (C-CoMP-STC/rpom-fba), a genome-scale metabolic model of an organism or community that the file does not name: 8 reactions and 5 genes.
The model file names no subsystems; reactions are grouped by the subsystem or pathway that their identifiers have in BiGG, VMH, KEGG or MetaCyc, so a group may be only a fragment of its pathway.

1. RXN-8665, EC 1.13.11.11, 1.13.11.52
   L-tryptophan + dioxygen -> N-Formyl-L-kynurenine  (CCO-CYTOSOL)
   Genes: SPO_RS21905

2. ARYLFORMAMIDASE-RXN, EC 3.5.1.9
   N-Formyl-L-kynurenine + H2O -> L-kynurenine + formate + H+  (CCO-CYTOSOL)
   Genes: SPO_RS21900

3. KYNURENINASE-RXN, EC 3.7.1.3
   L-kynurenine + H2O <-> H+ + L-alanine + anthranilate  (CCO-CYTOSOL)
   Genes: kynU [SPO_RS14345]

4. KYNURENINE-3-MONOOXYGENASE-RXN, EC 1.14.13.9
   L-kynurenine + dioxygen + NADPH + H+ -> 3-hydroxy-L-kynurenine + H2O + NADP+  (CCO-CYTOSOL)

5. 3-HYDROXY-KYNURENINASE-RXN, EC 3.7.1.3
   3-hydroxy-L-kynurenine + H2O -> H+ + 3-hydroxyanthranilate + L-alanine  (CCO-CYTOSOL)
   Genes: kynU [SPO_RS14345]

6. 1.13.11.6-RXN
   3-hydroxyanthranilate + dioxygen -> 2-amino-3-carboxymuconate-6-semialdehyde  (CCO-CYTOSOL)
   Genes: nbaC [SPO_RS09025]

7. RXN-5721
   2-amino-3-carboxymuconate-6-semialdehyde -> quinolinate + H2O + H+  (CCO-CYTOSOL)

8. TRYPTOPHAN-AMINOTRANSFERASE-RXN, EC 2.6.1.1, 2.6.1.27
   L-tryptophan + 2-oxoglutarate <-> (indol-3-yl)pyruvate + L-glutamate  (CCO-CYTOSOL)
   Genes: SPO_RS18880

Genes: kynU, SPO_RS21900, nbaC, SPO_RS21905, SPO_RS18880

Subsystem: Tryptophan metabolism